One subsystem of AGORA 1.03 Alloprevotella tannerae ATCC 51259, a genome-scale metabolic model of Alloprevotella tannerae ATCC 51259: 9 reactions and 22 genes.

- acetate + ATP <=> Acetyl phosphate + ADP in the cytosol. acetate kinase (EC 2.7.2.1, 2.7.2.15), encoded by g.2651.peg.4554 or g.2651.peg.4458.
- Acetyl-CoA + hydrogenphosphate <=> Acetyl phosphate + Coenzyme A in the cytosol. phosphotransacetylase (EC 2.3.1.8), encoded by g.2651.peg.4534 or g.2651.peg.4678.
- butanol + Nicotinamide adenine dinucleotide <=> Butanal + proton + Nicotinamide adenine dinucleotide - reduced in the cytosol. alcohol dehydrogenase (butanol) (EC 1.1.1, 1.1.1.-), encoded by (g.2651.peg.4690 or g.2651.peg.1166 or g.2651.peg.1373 or g.2651.peg.3239) and unknown gene.
- (S)-lactate => acetaldehyde + Formate in the cytosol. S lactate acetaldehyde lyase formate forming, irreversible, encoded by g.2651.peg.4397 or g.2651.peg.72.
- (S)-malate(2-) + Nicotinamide adenine dinucleotide phosphate => carbon dioxide + Nicotinamide adenine dinucleotide phosphate - reduced + pyruvate in the cytosol. Malic Enzyme (NADP) (EC 1.1.1.40), encoded by g.2651.peg.1524 or g.2651.peg.40.
- Coenzyme A + pyruvate => Acetyl-CoA + Formate in the cytosol. pyruvate formate lyase (EC 2.3.1.54), encoded by (g.2651.peg.2957 or g.2651.peg.4498) or (g.2651.peg.4075 or g.2651.peg.2868).
- Acetyl-CoA + carbon dioxide + Reduced ferredoxin <=> Coenzyme A + Oxidized ferredoxin + proton + pyruvate in the cytosol. Pyruvate-flavodoxin oxidoreductase (EC 1.2.7.-), encoded by g.2651.peg.1384 or g.2651.peg.4533.
- Water + (R)-S-lactoylglutathionate(1-) => Reduced glutathione + proton + (R)-lactate in the cytosol. Hydroxyacylglutathione Hydrolase (EC 3.1.2.6), encoded by g.2651.peg.2996 or g.2651.peg.2859.
- Reduced glutathione + methylglyoxal => (R)-S-lactoylglutathionate(1-) in the cytosol. Lactoylglutathione Lyase (EC 4.4.1.5), encoded by g.2651.peg.3710 or g.2651.peg.1354.

Subsystem: Pyruvate metabolism